Tryptophan metabolism in Streptococcus pneumoniae 2061376
Subsystem of AGORA2 Streptococcus pneumoniae 2061376, a genome-scale metabolic model of Streptococcus pneumoniae 2061376, version 2.01. It holds 8 reactions and 11 genes.

- chorismate + L-glutamine -> anthranilate + L-glutamate + H+ + Pyruvate in the cytosol. anthranilate synthase (EC 4.1.3.27), encoded by 914129.3.1795_2.peg or 914129.3.1796_1.peg.
- anthranilate + 5-Phospho-alpha-D-ribose 1-diphosphate -> Diphosphate + N-(5-Phospho-D-ribosyl)anthranilate in the cytosol. anthranilate phosphoribosyltransferase (EC 2.4.2.18), encoded by 914129.3.1794_5.peg.
- N-(5-Phospho-D-ribosyl)anthranilate <-> 1-(2-Carboxyphenylamino)-1-deoxy-D-ribulose 5-phosphate in the cytosol. phosphoribosylanthranilate isomerase (EC 5.3.1.24), encoded by 914129.3.1792_6.peg.
- 1-(2-Carboxyphenylamino)-1-deoxy-D-ribulose 5-phosphate + H+ -> C-(3-Indolyl)-glycerol 3-phosphate + CO2 + H2O in the cytosol. indole-3-glycerol-phosphate synthase (EC 4.1.1.48), encoded by 914129.3.1793_9.peg.
- C-(3-Indolyl)-glycerol 3-phosphate + L-serine -> Glyceraldehyde 3-phosphate + H2O + L-tryptophan in the cytosol. tryptophan synthase (indoleglycerol phosphate) (EC 4.2.1.20), encoded by 914129.3.1790_10.peg or 914129.3.1791_11.peg.
- C-(3-Indolyl)-glycerol 3-phosphate <-> Glyceraldehyde 3-phosphate + Indole in the cytosol. (1S,2R)-1-C-(indol-3-yl)glycerol 3-phosphate (EC 4.2.1.20), encoded by AMCSP01_RS11675 and AMCSP01_RS11670.
- Indole + L-serine -> H2O + L-tryptophan in the cytosol. tryptophan synthase (indole) (EC 4.2.1.122, 4.2.1.20), encoded by AMCSP01_RS11675 and AMCSP01_RS11670.
- chorismate + Ammonium -> anthranilate + H2O + H+ + Pyruvate in the cytosol. anthranilate synthase 2 (EC 4.1.3.27), encoded by AMCSP01_RS11695 and AMCSP01_RS11700.